Model Exported from COBRA Toolbox (linnsandvik/Supplementary-data-Master-thesis): Reactions with no subsystem
Organism: Bacillus subtilis subsp. subtilis str. 168
1 reaction.

1. bio00006
   0.0008548 C00013 + 105 C00001 + 105.003 C00002 + 0.01822 C00003 + 0.001053 C00006 + 0.0002367 C00005 + 0.005253 C00020 + 0.000127618 C00010 + 0.0002215 C00035 + 0.0004883 C00044 + 0.0005939 C00144 + 0.001153 C00055 + 0.0002924 C00112 + 0.0006105 C00063 + 0.000206831 C00234 + 0.000273109 C00229 + 0.003209 C14819 + 0.6576 C00238 + 0.002983 C00076 + 0.09474 C00305 + 0.00014977 C00828 + 0.026 C00039 + 0.0655 cpd11462 + 0.5284 C00017 + 0.2242 cpd15664 + 0.0304 cpd15670 + 0.076 cpd15800 => 104.987 C00009 + 104.997 C00008 + 0.000273109 C03688  (cytoplasm)